One subsystem of C_aerofaciens (behzadk/ParaGEM), a genome-scale metabolic model of an organism or community that the file does not name: 20 reactions and 14 genes.
The model file names no subsystems; reactions are grouped by the subsystem or pathway that their identifiers have in BiGG, VMH, KEGG or MetaCyc, so a group may be only a fragment of its pathway.

- N2-Acetyl-L-ornithine + H2O → Acetate + Ornithine in the cytosol. Acetylornithine deacetylase (EC 3.5.1.16), encoded by EBA39226_1.
- Carbamoyl phosphate + Ornithine ⇌ L-Citrulline + H+ + Phosphate in the cytosol. Ornithine carbamoyltransferase (EC 2.1.3.3), encoded by EBA40681_1.
- L-Aspartate + ATP + L-Citrulline → AMP + N(omega)-(L-Arginino)succinate + H+ + Diphosphate in the cytosol. Argininosuccinate synthase (EC 6.3.4.5), encoded by EBA40569_1.
- N(omega)-(L-Arginino)succinate ⇌ L-Arginine + Fumarate in the cytosol. Argininosuccinate lyase (EC 4.3.2.1), encoded by EBA40567_1.
- 2-Oxoglutarate + Ornithine → L-Glutamate + L-Glutamate 5-semialdehyde in the cytosol. Ornithine transaminase (EC 2.6.1.13), encoded by EBA39855_1.
- L-Glutamate 5-semialdehyde → 1-Pyrroline-5-carboxylate + H+ + H2O in the cytosol. L-glutamate 5-semialdehyde dehydratase (spontaneous), spontaneous (no gene).
- 1-Pyrroline-5-carboxylate + 2 H+ + NADPH → NADP+ + L-Proline in the cytosol. Pyrroline-5-carboxylate reductase (EC 1.5.1.2), encoded by EBA39549_1.
- 1-Pyrroline-5-carboxylate + 2 H+ + NADH → NAD+ + L-Proline in the cytosol. Pyrroline-5-carboxylate reductase(nadh) (EC 1.5.99.8), encoded by EBA39549_1.
- Acetyl-CoA + L-Glutamate → N-Acetyl-L-glutamate + CoA + H+ in the cytosol. N-acetylglutamate synthase (EC 2.3.1.1), encoded by EBA39853_1.
- N-Acetyl-L-glutamate + ATP → N-Acetyl-L-glutamyl 5-phosphate + ADP in the cytosol. Acetylglutamate kinase (EC 2.7.2.8), encoded by EBA39854_1.
- N-Acetyl-L-glutamate 5-semialdehyde + NADP+ + Phosphate ⇌ N-Acetyl-L-glutamyl 5-phosphate + H+ + NADPH in the cytosol. N-acetyl-g-glutamyl-phosphate reductase (EC 1.2.1.38), encoded by EBA39852_1.
- N2-Acetyl-L-ornithine + 2-Oxoglutarate ⇌ N-Acetyl-L-glutamate 5-semialdehyde + L-Glutamate in the cytosol. Acetylornithine transaminase (EC 2.6.1.11), encoded by EBA39855_1.
- N-Acetyl-L-glutamate 5-semialdehyde + H2O → Acetate + L-Glutamate 5-semialdehyde in the cytosol. N-acetylornithine deacetylase, encoded by EBA39226_1.
- ATP + L-Glutamate → ADP + L-Glutamate 5-phosphate in the cytosol. Glutamate 5-kinase (EC 2.7.2.11), encoded by EBA39255_1.
- L-Glutamate 5-phosphate + H+ + NADPH → L-Glutamate 5-semialdehyde + NADP+ + Phosphate in the cytosol. Glutamate-5-semialdehyde dehydrogenase (EC 1.2.1.41), encoded by EBA39257_1.
- L-Glutamate 5-phosphate + H+ + NADH → L-Glutamate 5-semialdehyde + NAD+ + Phosphate in the cytosol. Glutamate 5 semialdehyde dehydrogenase (EC 1.2.1.41), encoded by EBA39257_1.
- 2 ATP + L-Glutamine + H2O + Bicarbonate → 2 ADP + Carbamoyl phosphate + L-Glutamate + 2 H+ + Phosphate in the cytosol. Carbamoyl-phosphate synthase (glutamine-hydrolysing) (EC 6.3.5.5), encoded by EBA39039_1 or (EBA39039_1 and EBA39040_1).
- 2-Oxoglutarate + Putrescine → 4-Aminobutanal + L-Glutamate in the cytosol. Putrescine Transaminase (EC 2.6.1.82), no gene assigned.
- 4-Aminobutanal + H2O + NAD+ → 4-Aminobutanoate + 2 H+ + NADH in the cytosol. Aminobutyraldehyde dehydrogenase (EC 1.2.1.3), encoded by EBA40032_1.
- 4-Aminobutanoate + 2-Oxoglutarate → L-Glutamate + Succinic semialdehyde in the cytosol. 4-aminobutyrate transaminase (EC 2.6.1.19), encoded by EBA39855_1.

Subsystem: Arginine and proline metabolism